One subsystem of KBase model GCF_000021045.1, a genome-scale metabolic model of Azotobacter vinelandii DJ: 15 reactions and 15 genes.
The model file names no subsystems; reactions are grouped by the subsystem or pathway that their identifiers have in BiGG, VMH, KEGG or MetaCyc, so a group may be only a fragment of its pathway.

1. 5,6,7,8-tetrahydrobiopterin:NAD+ oxidoreductase, EC 1.5.1.34, 1.6.99.7
   NADH + H+ + Dihydrobiopterin <=> NAD + Tetrahydrobiopterin  (cytosol)
   Genes: AVIN_RS11315
   KEGG R01793

2. 5,6,7,8-tetrahydrobiopterin:NADP+ oxidoreductase, EC 1.5.1.34
   NADPH + H+ + Dihydrobiopterin <=> NADP + Tetrahydrobiopterin  (cytosol)
   Genes: AVIN_RS11315
   KEGG R01794

3. chorismate:L-glutamine aminotransferase, EC 2.6.1.85
   L-Glutamine + Chorismate <=> L-Glutamate + ADC  (cytosol)
   Genes: AVIN_RS21070 or AVIN_RS21070 or AVIN_RS10570
   KEGG R01716

4. 7,8-dihydropteroate:L-glutamate ligase (ADP-forming), EC 6.3.2.12, 6.3.2.17
   ATP + L-Glutamate + Dihydropteroate => ADP + Phosphate + H+ + Dihydrofolate  (cytosol)
   Genes: AVIN_RS15525
   KEGG R02237

5. Tetrahydrofolate:L-glutamate gamma-ligase (ADP-forming), EC 6.3.2.17
   ATP + L-Glutamate + Tetrahydrofolate => ADP + Phosphate + H+ + THF-L-glutamate  (cytosol)
   Genes: AVIN_RS15525
   KEGG R00942

6. 4-amino-4-deoxychorismate pyruvate-lyase, EC 4.1.3.38
   ADC => Pyruvate + H+ + ABEE  (cytosol)
   Genes: AVIN_RS06835
   KEGG R05553

7. 2-amino-4-hydroxy-6-hydroxymethyl-7,8-dihydropteridine-diphosphate:4-aminobenzoate 2-amino-4-hydroxydihydropteridine-6-methenyltransferase, EC 2.5.1.15
   ABEE + 2-Amino-4-hydroxy-6-hydroxymethyl-7-8-dihydropteridinediphosphate => PPi + H+ + Dihydropteroate  (cytosol)
   Genes: AVIN_RS19555
   KEGG R03067

8. 2-amino-4-hydroxy-6-hydroxymethyl-7,8-dihydropteridine:4-aminobenzoate 2-amino-4-hydroxydihydropteridine-6-methenyltransferase, EC 2.5.1.15
   ABEE + 6-hydroxymethyl dihydropterin <=> H2O + Dihydropteroate  (cytosol)
   Genes: AVIN_RS19555
   KEGG R03066

9. GTP 8,9-hydrolase, EC 3.5.4.16
   H2O + GTP => Formamidopyrimidine nucleoside triphosphate  (cytosol)
   Genes: AVIN_RS10830 or AVIN_RS13330
   KEGG R00428

10. formamidopyrimidine nucleoside triphosphate amidohydrolase, EC 3.5.4.16
   H2O + Formamidopyrimidine nucleoside triphosphate <=> Formate + H+ + 2,5-Diaminopyrimidine nucleoside triphosphate  (cytosol)
   Genes: AVIN_RS10830 or AVIN_RS13330
   KEGG R05046

11. 2,5-Diaminopyrimidine nucleoside triphosphate mutase, EC 3.5.4.16
   2,5-Diaminopyrimidine nucleoside triphosphate <=> 2,5-Diamino-6-(5'-triphosphoryl-3',4'-trihydroxy-2'-oxopentyl)- amino-4-oxopyrimidine  (cytosol)
   Genes: AVIN_RS10830 or AVIN_RS13330
   KEGG R05048

12. 2-Amino-4-hydroxy-6-(erythro-1,2,3-trihydroxypropyl) dihydropteridine triphosphate hydrolase, EC 3.5.4.16
   2,5-Diamino-6-(5'-triphosphoryl-3',4'-trihydroxy-2'-oxopentyl)- amino-4-oxopyrimidine => H2O + 7,8-Dihydroneopterin 3'-triphosphate  (cytosol)
   Genes: AVIN_RS10830 or AVIN_RS13330
   KEGG R04639

13. 2-Amino-4-hydroxy-6-(erythro-1,2,3-trihydroxypropyl) dihydropteridine triphosphate phosphohydrolase (alkaline optimum), EC 3.1.3.1
   3 H2O + 7,8-Dihydroneopterin 3'-triphosphate => 3 Phosphate + 3 H+ + Dihydroneopterin  (cytosol)
   Genes: AVIN_RS15365 and AVIN_RS06280 and AVIN_RS20840 and AVIN_RS15320
   KEGG R04620

14. 2-amino-4-hydroxy-6-(D-erythro-1,2,3-trihydroxypropyl)-7,8-dihydropteridine glycolaldehyde-lyase, EC 4.1.2.25
   Dihydroneopterin <=> Glycolaldehyde + 6-hydroxymethyl dihydropterin  (cytosol)
   Genes: AVIN_RS21440
   KEGG R03504

15. ATP:2-amino-4-hydroxy-6-hydroxymethyl-7,8-dihydropteridine 6'-pyrophosphotransferase, EC 2.7.6.3
   ATP + 6-hydroxymethyl dihydropterin <=> AMP + H+ + 2-Amino-4-hydroxy-6-hydroxymethyl-7-8-dihydropteridinediphosphate  (cytosol)
   Genes: AVIN_RS19460 and AVIN_RS21435
   KEGG R03503

Genes: AVIN_RS19555, AVIN_RS21440, AVIN_RS10830, AVIN_RS13330, AVIN_RS19460, AVIN_RS21435, AVIN_RS15365, AVIN_RS06280, AVIN_RS20840, AVIN_RS15320, AVIN_RS11315, AVIN_RS06835, AVIN_RS21070, AVIN_RS10570, AVIN_RS15525

Subsystem: Folate biosynthesis